Biosynthesis of amino acids - Rickettsia endosymbiont of Cimex lectularius
KEGG pathway rex01230
Organism: Rickettsia endosymbiont of Cimex lectularius (Prokaryotes > Bacteria > Alphaproteobacteria > Rickettsia)
Genes are placed on KEGG's reference pathway by orthology. The organism may not use every step.
Class: Pathway map

This map presents a modular architecture of the biosynthesis pathways of twenty amino acids, which may be viewed as consisting of the core part and its extensions. The core part is the KEGG module for conversion of three-carbon compounds from glyceraldehyde-3P to pyruvate, together with the pathways around serine and glycine. This KEGG module is the most conserved one in the KEGG MODULE database and is found in almost all the completely sequenced genomes. The extensions are the pathways containing the reaction modules RM001, RM033, RM032, and RM002 for biosynthesis of branched-chain amino acids (left) and basic amino acids (bottom), and the pathways for biosynthesis of histidine and aromatic amino acids (top right). It is interesting to note that the so-called essential amino acids that cannot be synthesized in human and other organisms generally appear in these extensions. Furthermore, the bottom extension of basic amino acids appears to be most divergent containing multiple pathways for lysine biosynthesis and multiple gene sets for arginine biosynthesis.

Pentose phosphate pathway, non-oxidative phase, fructose-6P => ribose-5P (module M00007, complete in this genome):
Step 1: D-Fructose 6-phosphate + D-Glyceraldehyde 3-phosphate <=> D-Erythrose 4-phosphate + D-Xylulose 5-phosphate (R01067, EC 2.2.1.1). Catalysed by transketolase: tkt (LF884_03455).
Step 2: D-Erythrose 4-phosphate + D-Fructose 6-phosphate <=> Sedoheptulose 7-phosphate + D-Glyceraldehyde 3-phosphate. Sedoheptulose 7-phosphate + D-Glyceraldehyde 3-phosphate <=> D-Erythrose 4-phosphate + D-Fructose 6-phosphate (R08575, EC 2.2.1.2). Catalysed by transaldolase: fsa (LF884_00090).
Step 3: Sedoheptulose 7-phosphate + D-Glyceraldehyde 3-phosphate <=> D-Ribose 5-phosphate + D-Xylulose 5-phosphate (R01641, EC 2.2.1.1). Catalysed by transketolase: tkt.
Step 4: D-Xylulose 5-phosphate <=> D-Ribulose 5-phosphate. D-Ribulose 5-phosphate <=> D-Xylulose 5-phosphate (R01529, EC 5.1.3.1). Catalysed by ribulose-phosphate 3-epimerase: rpe (LF884_01640).
Step 5: D-Ribulose 5-phosphate <=> D-Ribose 5-phosphate. D-Ribose 5-phosphate <=> D-Ribulose 5-phosphate (R01056, EC 5.3.1.6). Catalysed by ribose 5-phosphate isomerase B: rpiB (LF884_00855).

Citrate cycle, first carbon oxidation, oxaloacetate => 2-oxoglutarate (module M00010, complete in this genome):
Step 1: Oxaloacetate + Acetyl-CoA => Citrate. Citrate + CoA <=> Acetyl-CoA + H2O + Oxaloacetate (R00351, EC 2.3.3.1). Catalysed by citrate synthase: LF884_02685.
Step 2: Citrate => Isocitrate. Citrate <=> cis-Aconitate + H2O (R01325, EC 4.2.1.3). Catalysed by aconitate hydratase A / 2-methylisocitrate dehydratase: acnA (LF884_03865). Then: Isocitrate <=> cis-Aconitate + H2O (R01900, EC 4.2.1.3). Catalysed by aconitate hydratase A / 2-methylisocitrate dehydratase: acnA. Alternatively: Citrate <=> Isocitrate (R01324, EC 4.2.1.3). Catalysed by aconitate hydratase A / 2-methylisocitrate dehydratase: acnA.
Step 3: Isocitrate => 2-Oxoglutarate. Isocitrate + NADP+ <=> Oxalosuccinate + NADPH + H+ (R01899, EC 1.1.1.42). Catalysed by isocitrate dehydrogenase: LF884_02630. Then: Oxalosuccinate <=> 2-Oxoglutarate + CO2 (R00268, EC 1.1.1.42). Catalysed by isocitrate dehydrogenase: LF884_02630. Alternatively: Isocitrate + NADP+ <=> 2-Oxoglutarate + CO2 + NADPH + H+ (R00267, EC 1.1.1.42). Catalysed by isocitrate dehydrogenase: LF884_02630.

Lysine biosynthesis, succinyl-DAP pathway, aspartate => lysine (module M00016, partly present):
Step 1: L-Aspartate => 4-Phospho-L-aspartate. ATP + L-Aspartate <=> ADP + 4-Phospho-L-aspartate (R00480, EC 2.7.2.4). Catalysed by aspartate kinase: LF884_07790.
Step 2: 4-Phospho-L-aspartate => L-Aspartate 4-semialdehyde. L-Aspartate 4-semialdehyde + Orthophosphate + NADP+ <=> 4-Phospho-L-aspartate + NADPH + H+ (R02291, EC 1.2.1.11). Catalysed by aspartate-semialdehyde dehydrogenase: asd (LF884_02865).
Step 3: L-Aspartate 4-semialdehyde => (2S,4S)-4-Hydroxy-2,3,4,5-tetrahydrodipicolinate. L-Aspartate 4-semialdehyde + Pyruvate <=> (2S,4S)-4-Hydroxy-2,3,4,5-tetrahydrodipicolinate + H2O (R10147, EC 4.3.3.7). Catalysed by 4-hydroxy-tetrahydrodipicolinate synthase: dapA (LF884_00210).
Step 4: (2S,4S)-4-Hydroxy-2,3,4,5-tetrahydrodipicolinate => 2,3,4,5-Tetrahydrodipicolinate. 2,3,4,5-Tetrahydrodipicolinate + NAD+ + H2O <=> (2S,4S)-4-Hydroxy-2,3,4,5-tetrahydrodipicolinate + NADH + H+ (R04198, EC 1.17.1.8). Catalysed by 4-hydroxy-tetrahydrodipicolinate reductase: dapB (LF884_05195). Alternatively: 2,3,4,5-Tetrahydrodipicolinate + NADP+ + H2O <=> (2S,4S)-4-Hydroxy-2,3,4,5-tetrahydrodipicolinate + NADPH + H+ (R04199, EC 1.17.1.8). Catalysed by 4-hydroxy-tetrahydrodipicolinate reductase: dapB.
Step 5: 2,3,4,5-Tetrahydrodipicolinate => N-Succinyl-2-L-amino-6-oxoheptanedioate. Succinyl-CoA + 2,3,4,5-Tetrahydrodipicolinate + H2O <=> CoA + N-Succinyl-2-L-amino-6-oxoheptanedioate (R04365, EC 2.3.1.117). Catalysed by 2,3,4,5-tetrahydropyridine-2,6-dicarboxylate N-succinyltransferase: dapD (LF884_00490).
Step 6: N-Succinyl-2-L-amino-6-oxoheptanedioate => N-Succinyl-LL-2,6-diaminoheptanedioate. Reaction R04475. No gene is listed for this step.
Step 7: N-Succinyl-LL-2,6-diaminoheptanedioate => LL-2,6-Diaminoheptanedioate. N-Succinyl-LL-2,6-diaminoheptanedioate + H2O <=> Succinate + LL-2,6-Diaminoheptanedioate (R02734, EC 3.5.1.18). Catalysed by succinyl-diaminopimelate desuccinylase: dapE (LF884_01140).
Step 8: LL-2,6-Diaminoheptanedioate <=> meso-2,6-Diaminoheptanedioate (R02735, EC 5.1.1.7). Catalysed by diaminopimelate epimerase: dapF (LF884_04870).
Step 9: meso-2,6-Diaminoheptanedioate => L-Lysine. Reaction R00451. No gene is listed for this step.

Further reactions:
- 3-Methyl-2-oxobutanoic acid <=> L-Valine. L-Valine + 2-Oxoglutarate <=> 3-Methyl-2-oxobutanoic acid + L-Glutamate (R01214, EC 2.6.1.42). Catalysed by branched-chain amino acid aminotransferase: LF884_00205.
- (S)-3-Methyl-2-oxopentanoic acid <=> L-Isoleucine. L-Isoleucine + 2-Oxoglutarate <=> (S)-3-Methyl-2-oxopentanoic acid + L-Glutamate (R02199, EC 2.6.1.42). Catalysed by branched-chain amino acid aminotransferase: LF884_00205.
- N-Acetyl-L-glutamate => N-Acetyl-L-glutamate 5-phosphate. ATP + N-Acetyl-L-glutamate <=> ADP + N-Acetyl-L-glutamate 5-phosphate (R02649, EC 2.7.2.8). Catalysed by acetylglutamate kinase: LF884_06700.
- Glycerone phosphate <=> D-Glyceraldehyde 3-phosphate. D-Glyceraldehyde 3-phosphate <=> Glycerone phosphate (R01015, EC 5.3.1.1). Catalysed by triosephosphate isomerase (TIM): LF884_06055.
- L-Methionine => S-Adenosyl-L-methionine. Orthophosphate + Diphosphate + S-Adenosyl-L-methionine <=> ATP + L-Methionine + H2O (R00177, EC 2.5.1.6). Catalysed by S-adenosylmethionine synthetase: metK (LF884_05160).
- Phenylpyruvate => L-Phenylalanine. L-Phenylalanine + 2-Oxoglutarate <=> Phenylpyruvate + L-Glutamate (R00694, EC 2.6.1.1). Catalysed by aspartate aminotransferase: LF884_02755.
- 3-(4-Hydroxyphenyl)pyruvate => L-Tyrosine. L-Tyrosine + 2-Oxoglutarate <=> 3-(4-Hydroxyphenyl)pyruvate + L-Glutamate (R00734, EC 2.6.1.1). Catalysed by aspartate aminotransferase: LF884_02755.
- D-Ribose 5-phosphate => 5-Phospho-alpha-D-ribose 1-diphosphate. ATP + D-Ribose 5-phosphate <=> AMP + 5-Phospho-alpha-D-ribose 1-diphosphate (R01049, EC 2.7.6.1). Catalysed by ribose-phosphate pyrophosphokinase: LF884_02775.
- L-Aspartate <=> Oxaloacetate. L-Aspartate + 2-Oxoglutarate <=> Oxaloacetate + L-Glutamate (R00355, EC 2.6.1.1). Catalysed by aspartate aminotransferase: LF884_02755.
- L-Glutamate => L-Glutamine. ATP + L-Glutamate + Ammonia <=> ADP + Orthophosphate + L-Glutamine (R00253, EC 6.3.1.2). Catalysed by glutamine synthetase: LF884_07265.
- Glycine <=> L-Serine. 5,10-Methylenetetrahydrofolate + Glycine + H2O <=> Tetrahydrofolate + L-Serine (R00945, EC 2.1.2.1). Catalysed by glycine hydroxymethyltransferase: LF884_03460.
- L-Leucine <=> 4-Methyl-2-oxopentanoate. L-Leucine + 2-Oxoglutarate <=> 4-Methyl-2-oxopentanoate + L-Glutamate (R01090, EC 2.6.1.42). Catalysed by branched-chain amino acid aminotransferase: LF884_00205.

Modules complete in this genome:
- Citrate cycle, first carbon oxidation, oxaloacetate => 2-oxoglutarate (M00010)
- PRPP biosynthesis, ribose-5P => PRPP (M00005)
- Pentose phosphate pathway, non-oxidative phase, fructose-6P => ribose-5P (M00007)
